Methylcitrate cycle in Legionella pneumophila subsp. pneumophila str. Philadelphia 1
Subsystem of Legionella pneumophila subsp. pneumophila str. Philadelphia 1 SEED model (ModelSEED/ProjectNotebooks), a genome-scale metabolic model of Legionella pneumophila subsp. pneumophila str. Philadelphia 1. It holds 6 reactions and 5 genes.

1. (2S,3R)-3-Hydroxybutane-1,2,3-tricarboxylate hydro-lyase (rxn03061), EC 4.2.1.99
   Methylisocitrate <-> H2O + cis-2-Methylaconitate  (cytosol)
   Genes: peg.514

2. 2-Hydroxybutane-1,2,3-tricarboxylate hydro-lyase (rxn03060), EC 4.2.1.79
   2-Methylcitrate <-> H2O + cis-2-Methylaconitate  (cytosol)
   Genes: peg.345

3. Propanoate:CoA ligase (AMP-forming) (rxn00986), EC 6.2.1.1
   PPi + Propinol adenylate -> ATP + H+ + Propionate  (cytosol)
   Genes: peg.1285

4. Propinol adenylate:CoA ligase (AMP-forming) (rxn00675), EC 6.2.1.1
   CoA + Propinol adenylate -> AMP + Propionyl-CoA  (cytosol)
   Genes: peg.1285

5. 2-Methylcitrate oxaloacetate-lyase (rxn00679), EC 2.3.3.5
   H2O + Oxaloacetate + Propionyl-CoA -> CoA + H+ + 2-Methylcitrate  (cytosol)
   Genes: peg.346

6. (2S,3R)-3-Hydroxybutane-1,2,3-tricarboxylate pyruvate-lyase (rxn00289), EC 4.1.3.30
   Methylisocitrate <-> Pyruvate + Succinate  (cytosol)
   Genes: peg.1211

Genes: peg.514, peg.345, peg.1285, peg.346, peg.1211